Generated by homology with MetaCyc database (JunGeng/Microbiota-D3): coenzyme A biosynthesis II (eukaryotic)
Organism: Acidaminococcus fermentans DSM 20731
3 reactions and 3 genes.

1. phosphopantothenoylcysteine decarboxylase;4'-phosphopantothenoylcysteine decarboxylase (P-PANTOCYSDECARB-RXN), EC 4.1.1.36
   H+ + (R)-4'-phosphopantothenoyl-L-cysteine => CO2 + 4'-phosphopantetheine  (system)
   Genes: coaBC

2. 4'-phosphopantetheine adenylyltransferase;pantetheine-phosphate adenylyltransferase;4'-phosphopantotheine adenylyltransferase (PANTEPADENYLYLTRAN-RXN), EC 2.7.7.3
   ATP + 4'-phosphopantetheine + H+ => 3'-dephospho-CoA + diphosphate  (system)
   Genes: coaD

3. dephospho-CoA kinase (DEPHOSPHOCOAKIN-RXN), EC 2.7.1.24
   ATP + 3'-dephospho-CoA => ADP + coenzyme A + H+  (system)
   Genes: coaE

Genes: coaE, coaD, coaBC